Lysine metabolism in Staphylococcus epidermidis VCU081
Subsystem of AGORA2 Staphylococcus epidermidis VCU081, a genome-scale metabolic model of Staphylococcus epidermidis VCU081, version 2.01. It holds 13 reactions and 19 genes.

reaction | equation | compartment | EC | gene rule | PMID
ACCOALYS2: Lysine biosynthesis AAA pathway 2/AcetylCoA to Lysine | N2-Acetyl-L-aminoadipyl-delta-phosphate + NADPH => N2-Acetyl-L-aminoadipate semialdehyde + NADP+ + phosphate | cytosol | - | SEVCU081_RS09450 or WP_002439689.1 | -
CELYSOR: N2-(D-1-carboxylethyl)-L-lysine:NADP+ oxidoreductase (L-lysine-forming) | H2O + Lysopine + NADP+ <=> H+ + L-lysine + NADPH + Pyruvate | cytosol | - | SEVCU081_RS06105 or proC | -
LYSDC: lysine decarboxylase | H+ + L-lysine => 1,5-Diaminopentane + CO2 | cytosol | 4.1.1.18 | SEVCU081_RS04630 | -
4HTHDS: 4-hydroxy-tetrahydrodipicolinate synthase | L-Aspartate 4-semialdehyde + Pyruvate <=> 4-hydroxy-tetrahydrodipicolinate + H2O + H+ | cytosol | - | 904326.3.295.peg | -
4HTHDR: 4-hydroxy-tetrahydrodipicolinate reductase | 4-hydroxy-tetrahydrodipicolinate + H+ + NADH <=> H2O + NAD+ + 2,3,4,5-Tetrahydrodipicolinate | cytosol | - | 904326.3.294.peg | -
26DAPLLATi: L,L-diaminopimelate aminotransferase (irreversible) | L-glutamate + H2O + H+ + 2,3,4,5-Tetrahydrodipicolinate => LL-2,6-Diaminoheptanedioate + 2-Oxoglutarate | cytosol | - | 904326.3.293.peg | -
DAPE: diaminopimelate epimerase | LL-2,6-Diaminoheptanedioate <=> meso-2,6-Diaminoheptanedioate | cytosol | 5.1.1.7 | SEVCU081_RS09475 or WP_002469282.1 | -
DAPDC: diaminopimelate decarboxylase | meso-2,6-Diaminoheptanedioate + H+ => CO2 + L-lysine | cytosol | 4.1.1.20 | 904326.3.84_21.peg or 904326.3.862.peg | -
ACEDIPIT: Acetyl-L,L-diaminopimelate aminotransferase | 2-Oxoglutarate + N6-Acetyl-LL-2,6-diaminoheptanedioate <=> N Acetyl L 2 amino 6 oxopimelate + L-glutamate | cytosol | 2.6.1.- | 904326.3.1017.peg or 904326.3.292.peg | -
DAHAM: D-2,6-Diaminohexanoic acid 5,6-aminomutase | D-lysine <=> 2,5-Diaminohexanoate | cytosol | - | hemL or EQW00_RS04975 | -
DAPDAi: N-acetyl-L,L-diaminopimelate deacetylase irreversible | H2O + N6-Acetyl-LL-2,6-diaminoheptanedioate => LL-2,6-Diaminoheptanedioate + Acetate | cytosol | - | 904326.3.291_18.peg | -
DLYSAT: D-Lysine:2-oxocarboxylate aminotransferase | 2-Oxocarboxylate + D-lysine <=> 6-amino-2-oxohexanoic acid + D-Amino acid + H+ | cytosol | - | WP_002493171.1 | -
r0396: rxn01421 | 2-oxoadipate(2-) + NAD+ + Ammonium <=> 2-aminomuconate(2-) + H2O + H+ + NADH | cytosol | - | WP_002438089.1 | -

Genes: 904326.3.293.peg, 904326.3.294.peg, 904326.3.295.peg, SEVCU081_RS09450, WP_002439689.1, 904326.3.1017.peg, 904326.3.292.peg, SEVCU081_RS06105, proC, hemL, EQW00_RS04975, 904326.3.291_18.peg, 904326.3.84_21.peg, 904326.3.862.peg, SEVCU081_RS09475, WP_002469282.1, WP_002493171.1, SEVCU081_RS04630, WP_002438089.1